Glycine and Serine Metabolism in Clostridium stercorarium subsp stercorarium DSM 8532
Subsystem of EMBL GEMs Clostridium stercorarium subsp stercorarium DSM 8532, a genome-scale metabolic model of Clostridium stercorarium subsp stercorarium DSM 8532. It holds 5 reactions and 5 genes.
The model file names no subsystems; reactions are grouped by the subsystem or pathway that their identifiers have in BiGG, VMH, KEGG or MetaCyc, so a group may be only a fragment of its pathway.

- L-Serine + 5,6,7,8-Tetrahydrofolate <=> Glycine + H2O + 5,10-Methylenetetrahydrofolate in the cytosol. Glycine hydroxymethyltransferase, reversible (EC 2.1.2.1), encoded by WP_015358469.1.
- Acetyl-CoA + Glycine <=> L-2-Amino-3-oxobutanoate + Coenzyme A in the cytosol. Glycine C-acetyltransferase (EC 2.3.1.37), encoded by WP_015359993.1.
- ATP + (R)-Glycerate => D-Glycerate 2-phosphate + ADP + H+ in the cytosol. Glycerate kinase (EC 2.7.1.31), encoded by WP_015358007.1.
- 3-Phospho-D-glycerate + Nicotinamide adenine dinucleotide => 3-Phosphohydroxypyruvate + H+ + Nicotinamide adenine dinucleotide - reduced in the cytosol. Phosphoglycerate dehydrogenase (EC 1.1.1.95), encoded by WP_015358833.1.
- 3-Phosphohydroxypyruvate + L-Glutamate => 2-Oxoglutarate + O-Phospho-L-serine in the cytosol. Phosphoserine transaminase (EC 2.6.1.52), encoded by WP_015358223.1.